One subsystem of AGORA2 Escherichia coli 2864350, a genome-scale metabolic model of Escherichia coli 2864350, version 2.01: 16 reactions and 19 genes.

reaction | equation | compartment | EC | gene rule | PMID
ATP:2-deoxy-5-hydroxymethylcytidine-5-diphosphate phosphotransferase | 2-Deoxy-5-hydroxymethylcytidine-5-diphosphate + ATP <-> 2-Deoxy-5-hydroxymethylcytidine-5-triphosphate + ADP | cytosol | - | WP_000963837.1 | -
Cytosine Deaminase | cytosine + H2O + H+ -> Ammonium + uracil | cytosol | 3.5.4.1 | EC2864350_RS04065 or WP_001299008.1 | -
Pyrimidine-Nucleoside Phosphorylase (Uracil) | phosphate + Uridine <-> alpha-D-Ribose 1-phosphate + uracil | cytosol | 2.4.2.2, 2.4.2.3 | EC2864350_RS22560 or WP_000045180.1 | -
dCTP aminohydrolase (dUMP-forming) | dCTP + 2 H2O -> dUMP + Ammonium + Diphosphate | cytosol | - | EC2864350_RS13545 or WP_000553555.1 | -
5-Nucleotidase (dUMP) | dUMP + H2O -> Deoxyuridine + phosphate | cytosol | 3.1.3.5, 3.1.3.89 | (EC2864350_RS04765 or EC2864350_RS23195) or EC2864350_RS16430 | -
Dihydropyrimidinase (5, 6-Dihydrouracil) | 5,6-dihydrouracil + H2O -> N-carbamoyl-beta-alaninate + H+ | cytosol | 3.5.2.2 | EC2864350_RS24765 | -
Dihydropyrimidinase (Dihydrothymine) | 5,6-dihydrothymine + H2O -> 3-Ureidoisobutyrate + H+ | cytosol | 3.5.2.2 | EC2864350_RS24765 | -
DUTP Diphosphatase | dUTP + H2O -> dUMP + H+ + Diphosphate | cytosol | 3.6.1.-, 3.6.1.23, 3.6.1.9 | (EC2864350_RS21555 or WP_000976070.1) or (WP_000892317.1 or WP_001305111.1 or EC2864350_RS18550) | -
5-Methylcytosine aminohydrolase | 5-Methylcytosine + H2O + H+ -> Ammonium + Thymine | cytosol | 3.5.4.1 | WP_001299008.1 or EC2864350_RS04065 | -
Thymidine Phosphorylase | phosphate + Thymidine <-> 2-Deoxy-D-ribose 1-phosphate + Thymine | cytosol | 2.4.2.2, 2.4.2.4 | WP_000477811.1 or EC2864350_RS26340 | -
5-Nucleotidase (UMP) | H2O + UMP -> phosphate + Uridine | cytosol | 3.1.3.5 | EC2864350_RS23195 or EC2864350_RS04765 | -
5-Nucleotidase (dCMP) | dCMP + H2O -> Deoxycytidine + phosphate | cytosol | 3.1.3.5, 3.1.3.89 | EC2864350_RS04765 or EC2864350_RS23195 | -
Deoxycytidine Deaminase | Deoxycytidine + H2O + H+ -> Deoxyuridine + Ammonium | cytosol | 3.5.4.5 | (EC2864350_RS13545 or WP_000553555.1) or EC2864350_RS04980 | -
5-Nucleotidase (CMP) | CMP + H2O -> Cytidine + phosphate | cytosol | 3.1.3.5, 3.1.3.91 | EC2864350_RS23195 or EC2864350_RS04765 | -
Cytidine Deaminase | Cytidine + H2O + H+ -> Ammonium + Uridine | cytosol | 3.5.4.5 | (WP_000553555.1 or EC2864350_RS13545) or EC2864350_RS04980 | -
5-Nucleotidase (dTMP) | dTMP + H2O -> phosphate + Thymidine | cytosol | 3.1.3.35, 3.1.3.5, 3.1.3.89 | EC2864350_RS04765 or EC2864350_RS23195 | -

Genes: WP_000963837.1, EC2864350_RS04065, WP_001299008.1, WP_000553555.1, EC2864350_RS13545, EC2864350_RS04980, EC2864350_RS24765, EC2864350_RS21555, WP_000976070.1, WP_000892317.1, WP_001305111.1, EC2864350_RS18550, EC2864350_RS04765, EC2864350_RS23195, EC2864350_RS16430, EC2864350_RS22560, WP_000045180.1, WP_000477811.1, EC2864350_RS26340

Subsystem: Pyrimidine catabolism